Path2Models BMID000000141215: Polyketide sugar unit biosynthesis
Organism: Acetobacter pasteurianus IFO 3283-26
4 reactions and 6 genes.
The model assigns no subsystems; reactions are grouped by the KEGG pathway of their KEGG reaction, so a group may be only a fragment of its pathway. Arrows are two-way because the pipeline did not curate directions.

1. dTDP-6-deoxy-L-talose:NADP+ 4-oxidoreductase, EC 1.1.1.133, 1.1.1.134
   H(+) + dTDP-4-dehydro-6-deoxy-L-mannose(2-) + NADPH ⇌ NADP(+) + dTDP-6-deoxy-beta-L-mannose  (intracellular)
   Genes: APA26_25930

2. dTDP-4-dehydro-6-deoxy-D-glucose 3,5-epimerase, EC 5.1.3.13
   dTDP-4-dehydro-6-deoxy-L-mannose(2-) ⇌ dTDP-4-dehydro-6-deoxy-alpha-D-glucose  (intracellular)
   Genes: APA26_25920

3. dTDPglucose 4,6-hydro-lyase, EC 4.2.1.46
   H2O + dTDP-4-dehydro-6-deoxy-alpha-D-glucose ⇌ dTDP-alpha-D-glucose  (intracellular)
   Genes: APA26_18080 or APA26_25900

4. dTTP:alpha-D-glucose-1-phosphate thymidylyltransferase, EC 2.7.7.24, 2.7.7.33
   H(+) + diphosphate(3-) + dTDP-alpha-D-glucose ⇌ H(+) + dTTP(3-) + alpha-D-glucose 1-phosphate(2-)  (intracellular)
   Genes: APA26_18070 or APA26_25910

Genes: APA26_25930, APA26_25920, APA26_18080, APA26_25900, APA26_18070, APA26_25910